Tryptophan metabolism in Stenotrophomonas rhizophila PCA13
Subsystem of AGORA 1.03 Stenotrophomonas rhizophila PCA13, a genome-scale metabolic model of Stenotrophomonas rhizophila PCA13. It holds 17 reactions and 18 genes.

- 5-hydroxy-L-tryptophan + proton => carbon dioxide + serotonin(1+) in the cytosol. 5-Hydroxy-L-Tryptophan Decarboxy-Lyase (EC 4.1.1.28), encoded by g.245260.CDS.3784.
- 5-hydroxykynurenine + proton => 5-Hydroxykynurenamine + carbon dioxide in the cytosol. 5-Hydroxykynurenamine Decarboxy-Lyase (EC 4.1.1.28), encoded by g.245260.CDS.3784.
- 2 Acetyl-CoA <=> Acetoacetyl-CoA + Coenzyme A in the cytosol. Acetyl Coenzyme A C-Acetyltransferase (EC 2.3.1.9), encoded by (g.245260.CDS.2822 or g.245260.CDS.3528 or g.245260.CDS.1241) or (g.245260.CDS.2822 or g.245260.CDS.1241 or g.245260.CDS.3528 or g.245260.CDS.2761).
- chorismate + L-glutamine => anthranilate + L-glutamate(1-) + proton + pyruvate in the cytosol. anthranilate synthase (EC 4.1.3.27), encoded by (g.245260.CDS.195 and g.245260.CDS.88) or g.245260.CDS.1025.
- anthranilate + 5-Phospho-alpha-D-ribose 1-diphosphate => Diphosphate + N-(5-Phospho-D-ribosyl)anthranilate in the cytosol. anthranilate phosphoribosyltransferase (EC 2.4.2.18), encoded by g.245260.CDS.975.
- N-(5-Phospho-D-ribosyl)anthranilate <=> 1-(2-Carboxyphenylamino)-1-deoxy-D-ribulose 5-phosphate in the cytosol. phosphoribosylanthranilate isomerase (EC 5.3.1.24), encoded by g.245260.CDS.1275.
- 1-(2-Carboxyphenylamino)-1-deoxy-D-ribulose 5-phosphate + proton => C-(3-Indolyl)-glycerol 3-phosphate + carbon dioxide + Water in the cytosol. indole-3-glycerol-phosphate synthase (EC 4.1.1.48), encoded by g.245260.CDS.598.
- C-(3-Indolyl)-glycerol 3-phosphate + L-serine => Glyceraldehyde 3-phosphate + Water + L-tryptophan in the cytosol. tryptophan synthase (indoleglycerol phosphate) (EC 4.2.1.20), encoded by (g.245260.CDS.1395 and g.245260.CDS.1811) or g.245260.CDS.90.
- proton + L-tryptophan => carbon dioxide + tryptaminium in the cytosol. L-Tryptophan Decarboxy-Lyase (EC 4.1.1.28), encoded by g.245260.CDS.3784.
- O2 + L-tryptophan => N-formyl-L-kynurenine in the cytosol. L-Tryptophan:Oxygen 2, 3-Oxidoreductase (Decyclizing) (EC 1.13.11.11, 1.13.11.52), encoded by g.245260.CDS.291 or g.245260.CDS.291.
- C-(3-Indolyl)-glycerol 3-phosphate => Glyceraldehyde 3-phosphate + Indole in the cytosol. tryptophan synthase (indoleglycerol phosphate) (EC 4.1.2.8, 4.2.1.20), encoded by (g.245260.CDS.1811 and g.245260.CDS.1395) or g.245260.CDS.90.
- Indole + L-serine => Water + L-tryptophan in the cytosol. tryptophan synthase (indole) (EC 4.2.1.122, 4.2.1.20), encoded by (g.245260.CDS.1811 and g.245260.CDS.1395) or g.245260.CDS.90.
- chorismate + Ammonium => anthranilate + Water + proton + pyruvate in the cytosol. anthranilate synthase 2 (EC 4.1.3.27), encoded by (g.245260.CDS.88 and g.245260.CDS.195) or g.245260.CDS.1025.
- L-kynurenine + proton + Nicotinamide adenine dinucleotide phosphate - reduced + O2 => Water + 3-hydroxy-L-kynurenine + Nicotinamide adenine dinucleotide phosphate in the cytosol. Kynurenine 3-Monooxygenase (EC 1.14.13.9), encoded by g.245260.CDS.1814.
- Water + 3-hydroxy-L-kynurenine => 3-hydroxyanthranilate + L-alanine in the cytosol. 3-Hydroxy-L-Kynurenine Hydrolase (EC 3.7.1.3), encoded by g.245260.CDS.1957.
- 3-hydroxyanthranilate + O2 => cis,cis-2-amino-3-(3-oxoprop-1-enyl)but-2-enedioate + proton in the cytosol. 3-Hydroxyanthranilate 3, 4-Dioxygenase (EC 1.13.11.6), encoded by g.245260.CDS.1227 or g.245260.CDS.1227.
- cis,cis-2-amino-3-(3-oxoprop-1-enyl)but-2-enedioate => Water + proton + quinolinate(2-) in the cytosol. Quinolinate Synthase (Eukaryotic), encoded by g.245260.CDS.1227.

Genes: g.245260.CDS.1227, g.245260.CDS.3784, g.245260.CDS.2822, g.245260.CDS.3528, g.245260.CDS.1241, g.245260.CDS.2761, g.245260.CDS.975, g.245260.CDS.195, g.245260.CDS.88, g.245260.CDS.1025, g.245260.CDS.1957, g.245260.CDS.598, g.245260.CDS.1814, g.245260.CDS.1275, g.245260.CDS.291, g.245260.CDS.1395, g.245260.CDS.1811, g.245260.CDS.90